One subsystem of Oscillatoria-nigro-viridis (paromita98/RECONSTRUCTION-OF-GENOME-SCALE-METABOLIC-MODEL), a genome-scale metabolic model of an organism or community that the file does not name: 3 reactions and 1 gene.

reaction | equation | compartment | EC | gene rule | PMID
Urea:carbon-dioxide ligase (ADP-forming) | ATP + Urea + H2CO3 -> Phosphate + H+ + Allophanate + ADP | cytosol | 6.3.4.6, 3.5.1.45 | - | -
Urea-1-carboxylate amidohydrolase | H2O + 3 H+ + Allophanate -> 2 CO2 + 2 NH3 | cytosol | 3.5.1.54 | NC_019729_1_1857652_1855940 | -
Urea carboxylase | H2O + CO2 + ATP + Urea -> Phosphate + 2 H+ + Allophanate + ADP | cytosol | 6.3.4.6, 3.5.1.45 | - | -

Subsystem: urea degradation I